Path2Models BMID000000141259: Caprolactam degradation
Organism: Alicycliphilus denitrificans (strain DSM 14773 / CIP 107495 / K601)
4 reactions and 13 genes.
The model assigns no subsystems; reactions are grouped by the KEGG pathway of their KEGG reaction, so a group may be only a fragment of its pathway. Arrows are two-way because the pipeline did not curate directions.

1. (S)-3-hydroxyacyl-CoA:NAD+ oxidoreductase, EC 1.1.1.157, 1.1.1.35
   H(+) + NADH(2-) + 3-oxoadipyl-CoA(5-) ⇌ 3-hydroxyadipyl-CoA + NAD(+)  (intracellular)
   Genes: Alide2_0525 or Alide2_3112 or MetaCyc_GHU6_642_MONOMER or MetaCyc_GHU6_143_MONOMER or MetaCyc_GHU6_153_MONOMER or MetaCyc_GHU6_2289_MONOMER

2. (3S)-3-hydroxyacyl-CoA hydro-lyase, EC 4.2.1.17
   H2O + 2,3-didehydroadipoyl-CoA ⇌ 3-hydroxyadipyl-CoA  (intracellular)
   Genes: Alide2_0032 or Alide2_1536 or Alide2_1673

3. R06943, EC 1.3.99.-
   FAD + cis-3,4-dehydroadipyl-CoA ⇌ FADH2 + 2,3-didehydroadipoyl-CoA  (intracellular)
   Genes: Alide2_0172 or Alide2_1508 or Alide2_4672

4. epsilon-Caprolactone lactonohydrolase, EC 3.1.1.-, 3.1.1.17
   H2O + hexano-6-lactone ⇌ H(+) + 6-hydroxyhexanoate  (intracellular)
   Genes: Alide2_0298

Genes: Alide2_0032, Alide2_1536, Alide2_1673, Alide2_0525, Alide2_3112, MetaCyc_GHU6_642_MONOMER, MetaCyc_GHU6_143_MONOMER, MetaCyc_GHU6_153_MONOMER, MetaCyc_GHU6_2289_MONOMER, Alide2_0172, Alide2_1508, Alide2_4672, Alide2_0298